One subsystem of . (ModelSEED/MicrobiomeNotebooks), a genome-scale metabolic model of Thomasclavelia spiroformis DSM 1552: 4 reactions.
The model file names no subsystems; reactions are grouped by the subsystem or pathway that their identifiers have in BiGG, VMH, KEGG or MetaCyc, so a group may be only a fragment of its pathway.

- (2S)-2,3-bis{[(3R,7R,11R)-3,7,11,15-tetramethylhexadecyl]oxy}propyl phosphate + CTP => 5'-O-[({[(2S)-2,3-bis{[(3R,7R,11R)-3,7,11,15-tetramethylhexadecyl]oxy}propoxy]phosphinato}oxy)phosphinato]cytidine + PPi in the cytosol. rxn44084_c0 (EC 2.7.7.67), no gene assigned.
- L-Serine + 5'-O-[({[(2S)-2,3-bis{[(3R,7R,11R)-3,7,11,15-tetramethylhexadecyl]oxy}propoxy]phosphinato}oxy)phosphinato]cytidine => CMP + H+ + (2S,8S,13R,17R,21R)-2-azaniumyl-13,17,21,25-tetramethyl-5-oxido-8-{[(3R,7R,11R)-3,7,11,15-tetramethylhexadecyl]oxy}-4,6,10-trioxa-5-phosphahexacosan-1-oate 5-oxide in the cytosol. rxn41413_c0 (EC 2.7.8.38), no gene assigned.
- H+ + (2S,8S,13R,17R,21R)-2-azaniumyl-13,17,21,25-tetramethyl-5-oxido-8-{[(3R,7R,11R)-3,7,11,15-tetramethylhexadecyl]oxy}-4,6,10-trioxa-5-phosphahexacosan-1-oate 5-oxide => CO2 + 2,3-O-phytanyl-sn-glycero-1-phosphoethanolamine in the cytosol. rxn45998_c0, no gene assigned.
- H+ + (2S,8S,12E,16E,20E)-2-azaniumyl-13,17,21,25-tetramethyl-5-oxido-8-{[(2E,6E,10E)-3,7,11,15-tetramethylhexadeca-2,6,10,14-tetraen-1-yl]oxy}-4,6,10-trioxa-5-phosphahexacosa-12,16,20,24-tetraen-1-oate 5-oxide => CO2 + 2,3-bis-O-geranylgeranyl-sn-glycero-1-phosphoethanolamine in the cytosol. archaetidylserine decarboxylase, no gene assigned.

Subsystem: archaetidylserine and archaetidylethanolamine biosynthesis